One subsystem of Pelagibacter_ubique_HTCC1062_SEED_model (yw595/SEED), a genome-scale metabolic model of Candidatus Pelagibacter ubique HTCC1062: 3 reactions and 3 genes.

- Acetyl-CoA + D-Glucosamine1-phosphate → CoA + H+ + N-Acetyl-D-glucosamine1-phosphate in the cytosol. Acetyl-CoA:D-glucosamine-1-phosphate N-acetyltransferase (EC 2.3.1.4), encoded by peg.96.
- UTP + N-Acetyl-D-glucosamine1-phosphate ⇌ PPi + UDP-N-acetylglucosamine in the cytosol. UTP:N-acetyl-alpha-D-glucosamine-1-phosphate uridylyltransferase (EC 2.7.7.23), encoded by peg.96.
- D-Glucosamine1-phosphate ⇌ D-Glucosamine phosphate in the cytosol. D-Glucosamine 1-phosphate 1,6-phosphomutase (EC 5.4.2.2), encoded by (peg.102) or (peg.1215).

Genes: peg.96, peg.102, peg.1215

Subsystem: Sialic Acid Metabolism